Cardiolipin Biosynthesis CL(15:1(9Z)/15:1(11Z)/16:1(11Z)/24:1(9Z)) (PW012150)

Organism: Saccharomyces cerevisiae S288C
Source: YMDB

Reactions of these enzymes among the pathway's metabolites
1. PA(15:1(9Z)/15:1(11Z)) + Hydrogen Ion + Cytidine triphosphate => Pyrophosphate + CDP-DG(15:1(9Z)/15:1(11Z)); enzyme: Phosphatidate cytidylyltransferase (CDS1), Phosphatidate cytidylyltransferase, mitochondrial (TAM41)
2. CDP-DG(15:1(9Z)/15:1(11Z)) + Glycerol 3-phosphate => PGP(15:1(9Z)/15:1(11Z)) + Hydrogen Ion + Cytidine monophosphate; enzyme: CDP-diacylglycerol--glycerol-3-phosphate 3-phosphatidyltransferase (PGS1)
3. PGP(15:1(9Z)/15:1(11Z)) + Water => Phosphate + PG(15:1(9Z)/15:1(11Z)); enzyme: Phosphatidylglycerophosphatase GEP4, mitochondrial (GEP4)
4. PG(15:1(9Z)/15:1(11Z)) + CDP-DG(16:1(11Z)/24:1(9Z)) => Cytidine monophosphate + Hydrogen Ion + CL(15:1(9Z)/15:1(11Z)/16:1(11Z)/24:1(9Z)); enzyme: Cardiolipin synthase (CRD1)
5. CL(15:1(9Z)/15:1(11Z)/16:1(11Z)/24:1(9Z)) => 1-MLCL(0:0/16:0/16:0/16:0); enzyme: Cld1p (N1P9W4)
6. 2-MLCL(16:0/16:0/16:0/0:0) => CL(15:1(9Z)/15:1(11Z)/16:1(11Z)/24:1(9Z)); enzyme: Taz1p (N1NWI7)

Proteins
Probable 1-acyl-sn-glycerol-3-phosphate acyltransferase (SLC1, YDL052C, P33333); Glycerol-3-phosphate O-acyltransferase 1 (GPT1, YBL011W, P32784); Glycerol-3-phosphate O-acyltransferase 2 (GPT2, YKR067W, P36148); Lysophospholipid acyltransferase (ALE1, YOR175C, Q08548); CDP-diacylglycerol--glycerol-3-phosphate 3-phosphatidyltransferase (PGS1, YCL004W, P25578); Phosphatidate cytidylyltransferase (CDS1, YBR029C, P38221); Cardiolipin synthase (CRD1, YDL142C, Q07560); Lipase 5 (TGL5, YOR081C, Q12043); Lipase 4 (TGL4, YKR089C, P36165); Phosphatidylglycerophosphatase GEP4, mitochondrial (GEP4, YHR100C, P38812); Taz1p (N1NWI7); Cld1p (N1P9W4); Mitochondrial distribution and morphology protein 35 (MDM35, YKL053C-A, O60200); Mitochondrial distribution and morphology protein 10 (MDM10, YAL010C, P18409); Maintenance of mitochondrial morphology protein 1 (MMM1, YLL006W, P41800); Mitochondrial distribution and morphology protein 34 (MDM34, YGL219C, P53083); Phosphatidate cytidylyltransferase, mitochondrial (TAM41, YGR046W, P53230); Protein UPS1, mitochondrial (UPS1, YLR193C, Q05776); Lysophosphatidic acid:oleoyl-CoA acyltransferase 1 (LOA1, YPR139C, Q06508); Mitochondrial distribution and morphology protein 12 (MDM12, YOL009C, Q92328)

Metabolites
Coenzyme A; Glycerol 3-phosphate; Pyrophosphate; LPA(16:0/0:0); Cytidine triphosphate; Palmityl-CoA; Dihydroxyacetone phosphate; Cytidine monophosphate; NADPH; NADP; hexadec-2-enoyl-CoA; palmitoyl-CoA; hydron; water; phosphate; PA(16:0/16:1(9Z)); CL(15:1(9Z)/15:1(11Z)/16:1(11Z)/24:1(9Z)); 1-MLCL(0:0/16:0/16:0/16:0); 2-MLCL(16:0/16:0/16:0/0:0); CDP-DG(15:1(9Z)/15:1(11Z)); CDP-DG(16:1(11Z)/24:1(9Z)); PA(15:1(9Z)/15:1(11Z)); PGP(15:1(9Z)/15:1(11Z)); PG(15:1(9Z)/15:1(11Z)); Glycerone phosphate